SRR9275076.asm1 (Gibbons-Lab/2021_microbiome_course_data): Fructose and mannose metabolism
Organism: an organism or community that the file does not name
5 reactions and 3 genes.
The model file names no subsystems; reactions are grouped by the subsystem or pathway that their identifiers have in BiGG, VMH, KEGG or MetaCyc, so a group may be only a fragment of its pathway.

reaction | equation | compartment | EC | gene rule | PMID
A6PAG2 | ATP + Beta D-Galactose -> ADP + D-Galactose 6-phosphate + H+ | cytosol | - | - | -
ABFPT2 | ATP + Beta-D-fructose -> ADP + D-Fructose 6-phosphate + H+ | cytosol | - | - | -
FBA2: D Fructose 1 phosphate D glyceraldehyde 3 phosphate lyase | D-Fructose 1-phosphate <-> Dihydroxyacetone phosphate + D-Glyceraldehyde | cytosol | 4.1.2.13 | k141_37_73 | -
MAN1PT: Mannose 1 phosphate guanylyltransferase | GTP + H+ + D-Mannose 1-phosphate -> GDP-D-mannose + Diphosphate | cytosol | 2.7.7.13 | k141_22_64 | -
SBTD_D2: D sorbitol dehydrogenase  D fructose producing | Nicotinamide adenine dinucleotide + D-Sorbitol -> D-Fructose + H+ + Nicotinamide adenine dinucleotide - reduced | cytosol | 1.1.1.14, 1.1.1.15 | k141_37_348 | -

Genes: k141_37_73, k141_22_64, k141_37_348